One subsystem of Lactobacillus plantarum WCFS1 (ModelSEED/ProjectNotebooks), a genome-scale metabolic model of Lactiplantibacillus plantarum WCFS1: 3 reactions and 4 genes.
The model file names no subsystems; reactions are grouped by the subsystem or pathway that their identifiers have in BiGG, VMH, KEGG or MetaCyc, so a group may be only a fragment of its pathway.

1. Glycerol:NAD+ oxidoreductase, EC 1.1.1.-, 1.1.1.1, 1.1.1.21
   NAD + Glycerol <-> D-Glyceraldehyde + NADH + H+  (cytosol)
   Genes: peg_2988

2. D-Glyceraldehyde:NAD+ oxidoreductase, EC 1.2.1.3
   D-Glyceraldehyde + NAD + H2O <-> NADH + 2 H+ + Glycerate  (cytosol)
   Genes: peg_38

3. ATP:glycerol 3-phosphotransferase, EC 2.7.1.30
   ATP + Glycerol <-> Glycerol-3-phosphate + ADP  (cytosol)
   Genes: peg_311 or peg_705

Subsystem: Glycerolipid metabolism